Pseudomonas aeruginosa UCBPP-PA14 ABTGC (ccomee/python-file): Alanine, aspartate and glutamate metabolism
Organism: Pseudomonas aeruginosa UCBPP-PA14
6 reactions and 8 genes.

1. Alanine racemase (rxn00283), EC 5.1.1.1
   L-Alanine → D-Alanine  (cytosol)
   Genes: dadX or alr
   Note: *JAB 07/16/14 - corrected subsystem assignment; JAB 02/18/14 - PA4930 added as isozyme to improve gene essentiality predictions

2. D-alanine-D-alanine ligase (reversible) (rxn00851), EC 6.3.2.4
   ATP + 2 D-Alanine → ADP + Phosphate + H+ + Ala-Ala  (cytosol)
   Genes: ddlB or ddlA
   Note: *JAB 07/16/14 - corrected subsystem assignment; JAB 02/03/14 - Metacyc indicates this direction is favored, removing reversible rxn13802 originally used in recon3

3. L-alanine transaminase (rxn00191), EC 2.6.1.2
   2-Oxoglutarate + L-Alanine → Pyruvate + L-Glutamate  (cytosol)
   Genes: yfbQ

4. Glutamate racemase (rxn00193), EC 5.1.1.3
   L-Glutamate → D-Glutamate  (cytosol)
   Genes: murI

5. UDP-N-acetylmuramoyl-L-alanine synthetase (rxn02286), EC 6.3.2.8
   ATP + L-Alanine + UDP-MurNAc → ADP + Phosphate + H+ + UDP-N-acetylmuramoyl-L-alanine  (cytosol)
   Genes: murC

6. L-aspartase (rxn00347), EC 3.5.1.38, 4.3.1.1
   NH3 + Fumarate → L-Aspartate  (cytosol)
   Genes: aspA

Genes: dadX, alr, yfbQ, ddlB, ddlA, murC, murI, aspA